156978.6 (emmamglass/ProbioticsAndWomensHealth): D-Glutamine and D-glutamate metabolism
Organism: Corynebacterium imitans
4 reactions and 7 genes.
The model file names no subsystems; reactions are grouped by the subsystem or pathway that their identifiers have in BiGG, VMH, KEGG or MetaCyc, so a group may be only a fragment of its pathway.
Gene identifiers with a prefix, such as cii:CIMIT_09605, appear to be sequence matches in KEGG and can belong to other species.

1. Glutamate Racemase, EC 5.1.1.3
   L-Glutamate <-> D-Glutamate  (cytosol)
   Genes: cii:CIMIT_09605

2. UDP-N-acetylmuramoyl-L-alanine:D-glutamate ligase(ADP-forming), EC 6.3.2.9
   UDP-N-acetylmuramoyl-L-alanine + D-Glutamate + ATP -> UDP-N-acetylmuramoyl-L-alanyl-D-glutamate + ADP + Phosphate + H+  (cytosol)
   Genes: cii:CIMIT_08175

3. UDP-N-acetylmuramate:L-alanine ligase (ADP-forming), EC 6.3.2.8
   ATP + L-Alanine + UDP-MurNAc -> ADP + Phosphate + H+ + UDP-N-acetylmuramoyl-L-alanine  (cytosol)
   Genes: mcub:MCBB_0436 or ndk:I601_2734 or cii:CIMIT_08160

4. D-Glutamine amidohydrolase, EC 3.5.1.2, 3.5.1.35, 3.5.1.38
   D-Glutamine + H2O -> NH3 + D-Glutamate  (cytosol)
   Genes: nsl:BOX37_20330 or cii:CIMIT_00340